Porphyrin metabolism - Vibrio cholerae O1 El Tor FJ147
KEGG pathway vcf00860
Organism: Vibrio cholerae O1 El Tor FJ147 (Prokaryotes > Bacteria > other Gammaproteobacteria > Vibrio)
Projected from a reference pathway through KEGG orthologs, so not all of it need apply to this organism.
Class: Metabolism > Metabolism of cofactors and vitamins

[Heme biosynthesis, plants and bacteria, glutamate => heme (module M00121, complete in this genome)]
1) L-Glutamate => L-Glutamyl-tRNA(Glu). tRNA(Glu) + L-Glutamate + ATP <=> L-Glutamyl-tRNA(Glu) + Diphosphate + AMP (R05578, EC 6.1.1.17). Catalysed by glutamyl-tRNA synthetase: IR04_16225.
2) L-Glutamyl-tRNA(Glu) => (S)-4-Amino-5-oxopentanoate. L-Glutamyl-tRNA(Glu) + NADPH + H+ <=> (S)-4-Amino-5-oxopentanoate + tRNA(Glu) + NADP+ (R04109, EC 1.2.1.70). Catalysed by glutamyl-tRNA reductase: hemA (IR04_15985).
3) (S)-4-Amino-5-oxopentanoate => 5-Aminolevulinate. 5-Aminolevulinate <=> (S)-4-Amino-5-oxopentanoate (R02272, EC 5.4.3.8). Catalysed by glutamate-1-semialdehyde 2,1-aminomutase: IR04_08070.
4) 5-Aminolevulinate => Porphobilinogen. 2 5-Aminolevulinate <=> Porphobilinogen + 2 H2O (R00036, EC 4.2.1.24). Catalysed by porphobilinogen synthase: IR04_05445.
5) Porphobilinogen => Hydroxymethylbilane. 4 Porphobilinogen + H2O <=> Hydroxymethylbilane + 4 Ammonia (R00084, EC 2.5.1.61). Catalysed by hydroxymethylbilane synthase: hemC (IR04_05505).
6) Hydroxymethylbilane => Uroporphyrinogen III. Hydroxymethylbilane <=> Uroporphyrinogen III + H2O (R03165, EC 4.2.1.75). Catalysed by uroporphyrinogen-III synthase: IR04_05500.
7) Uroporphyrinogen III => Coproporphyrinogen III. Uroporphyrinogen III <=> Coproporphyrinogen III + 4 CO2 (R03197, EC 4.1.1.37). Catalysed by uroporphyrinogen decarboxylase: hemE (IR04_06580).
8) Coproporphyrinogen III => Protoporphyrinogen IX. Coproporphyrinogen III + Oxygen <=> Protoporphyrinogen IX + 2 CO2 + 2 H2O (R03220, EC 1.3.3.3). Catalysed by coproporphyrinogen III oxidase: IR04_05185. Alternatively: Coproporphyrinogen III + 2 S-Adenosyl-L-methionine <=> Protoporphyrinogen IX + 2 CO2 + 2 L-Methionine + 2 5'-Deoxyadenosine (R06895, EC 1.3.98.3). Catalysed by oxygen-independent coproporphyrinogen III oxidase: IR04_05485.
9) Protoporphyrinogen IX => Protoporphyrin. Protoporphyrinogen IX + 3 Quinone <=> Protoporphyrin + 3 Hydroquinone (R09489, EC 1.3.5.3). Catalysed by menaquinone-dependent protoporphyrinogen oxidase: IR04_18870.
10) Protoporphyrin => Heme. Protoporphyrin + Fe2+ <=> Heme + 2 H+ (R00310, EC 4.98.1.1). Catalysed by protoporphyrin/coproporphyrin ferrochelatase: IR04_10275.

[Cobalamin biosynthesis, cobyrinate a,c-diamide => cobalamin (module M00122, complete in this genome)]
1) Cob(II)yrinate a,c diamide => Adenosyl cobyrinate a,c diamide. 2 ATP + 2 Cob(II)yrinate a,c diamide + [Reduced NADPH---hemoprotein reductase] <=> 2 Triphosphate + 2 Adenosyl cobyrinate a,c diamide + [Oxidized NADPH---hemoprotein reductase] (R12184, EC 2.5.1.17). Catalysed by cob(I)alamin adenosyltransferase: IR04_10530.
2) Adenosyl cobyrinate a,c diamide => Adenosyl cobyrinate hexaamide. Adenosyl cobyrinate a,c diamide + 4 L-Glutamine + 4 ATP + 4 H2O <=> Adenosyl cobyrinate hexaamide + 4 L-Glutamate + 4 Orthophosphate + 4 ADP (R05225, EC 6.3.5.10). Catalysed by adenosylcobyric acid synthase: IR04_03125.
3) Adenosyl cobyrinate hexaamide => Adenosyl cobinamide. ATP + Adenosyl cobyrinate hexaamide + (R)-1-Aminopropan-2-ol <=> ADP + Orthophosphate + Adenosyl cobinamide (R07302, EC 6.3.1.10). Catalysed by adenosylcobinamide-phosphate synthase: IR04_16985.
4) Adenosyl cobinamide => Adenosyl cobinamide phosphate. Adenosyl cobinamide + ATP <=> Adenosyl cobinamide phosphate + ADP (R05221, EC 2.7.1.156). Catalysed by adenosylcobinamide kinase / adenosylcobinamide-phosphate guanylyltransferase: IR04_11510. Alternatively: Adenosyl cobinamide + GTP <=> Adenosyl cobinamide phosphate + GDP (R06558, EC 2.7.1.156). Catalysed by adenosylcobinamide kinase / adenosylcobinamide-phosphate guanylyltransferase: IR04_11510.
Alternative to steps 3-4: Adenosyl cobyrinate hexaamide => Adenosyl cobinamide phosphate. Adenosyl cobyrinate hexaamide + D-1-Aminopropan-2-ol O-phosphate + ATP <=> Adenosyl cobinamide phosphate + ADP + Orthophosphate (R06529, EC 6.3.1.10). Catalysed by adenosylcobinamide-phosphate synthase: IR04_16985.
5) Adenosyl cobinamide phosphate => Adenosine-GDP-cobinamide. Adenosyl cobinamide phosphate + GTP <=> Adenosine-GDP-cobinamide + Diphosphate (R05222, EC 2.7.7.62). Catalysed by adenosylcobinamide kinase / adenosylcobinamide-phosphate guanylyltransferase: IR04_11510.
6) New starting compound: Dimethylbenzimidazole => N1-(5-Phospho-alpha-D-ribosyl)-5,6-dimethylbenzimidazole. Nicotinate D-ribonucleotide + Dimethylbenzimidazole <=> Nicotinate + N1-(5-Phospho-alpha-D-ribosyl)-5,6-dimethylbenzimidazole + H+ (R04148, EC 2.4.2.21). Catalysed by nicotinate-nucleotide--dimethylbenzimidazole phosphoribosyltransferase: IR04_11500.
7) N1-(5-Phospho-alpha-D-ribosyl)-5,6-dimethylbenzimidazole => alpha-Ribazole. N1-(5-Phospho-alpha-D-ribosyl)-5,6-dimethylbenzimidazole + H2O <=> alpha-Ribazole + Orthophosphate (R04594, EC 3.1.3.73). Catalysed by alpha-ribazole phosphatase: IR04_11515.
8) Adenosine-GDP-cobinamide + alpha-Ribazole => Cobamide coenzyme. Cobamide coenzyme + GMP <=> Adenosine-GDP-cobinamide + alpha-Ribazole (R05223, EC 2.7.8.26). Catalysed by adenosylcobinamide-GDP ribazoletransferase: IR04_11505.

[Siroheme biosynthesis, glutamyl-tRNA => siroheme (module M00846, partly present)]
1) L-Glutamyl-tRNA(Glu) => (S)-4-Amino-5-oxopentanoate. Reaction R04109 (hemA), as in step 2 of module M00121.
2) (S)-4-Amino-5-oxopentanoate => 5-Aminolevulinate. Reaction R02272 (IR04_08070), as in step 3 of module M00121.
3) 5-Aminolevulinate => Porphobilinogen. Reaction R00036 (IR04_05445), as in step 4 of module M00121.
4) Porphobilinogen => Hydroxymethylbilane. Reaction R00084 (hemC), as in step 5 of module M00121.
5) Hydroxymethylbilane => Uroporphyrinogen III. Reaction R03165 (IR04_05500), as in step 6 of module M00121.
6) Uroporphyrinogen III => Precorrin 2. 2 S-Adenosyl-L-methionine + Uroporphyrinogen III <=> 2 S-Adenosyl-L-homocysteine + Precorrin 2 (R03194, EC 2.1.1.107). Catalysed by uroporphyrin-III C-methyltransferase: IR04_17890; uroporphyrin-III C-methyltransferase: IR04_05495.
7) Precorrin 2 => Sirohydrochlorin. Precorrin 2 + NAD+ <=> Sirohydrochlorin + NADH + H+ (R03947, EC 1.3.1.76). Catalysed by precorrin-2 dehydrogenase: IR04_12085.
8) Sirohydrochlorin => Siroheme. Reaction R02864. No gene is listed for this step.

[Further reactions]
Hydrogenobyrinate a,c diamide => Cob(II)yrinate a,c diamide. Hydrogenobyrinate a,c diamide + Cobalt ion + ATP + H2O <=> Cob(II)yrinate a,c diamide + Orthophosphate + ADP + H+ (R05227, EC 6.6.1.2). Catalysed by cobaltochelatase CobS: IR04_08585.
Coproporphyrin III => Fe-coproporphyrin III. Fe-coproporphyrin III + 2 H+ <=> Coproporphyrin III + Fe2+ (R11329, EC 4.99.1.9). Catalysed by protoporphyrin/coproporphyrin ferrochelatase: IR04_10275.
Cob(I)yrinate a,c diamide => Adenosyl cobyrinate a,c diamide. Cob(I)yrinate a,c diamide + ATP <=> Adenosyl cobyrinate a,c diamide + Triphosphate (R05220, EC 2.5.1.17). Catalysed by cob(I)alamin adenosyltransferase: IR04_10530.
Uroporphyrinogen I => Coproporphyrinogen I. Uroporphyrinogen I <=> Coproporphyrinogen I + 4 CO2 (R04972, EC 4.1.1.37). Catalysed by uroporphyrinogen decarboxylase: hemE.
Fe2+ => Fe3+. Oxygen + 4 Fe2+ + 4 H+ <=> 4 Fe3+ + 2 H2O (R00078, EC 1.16.3.1). Catalysed by bacterioferritin: IR04_06785.
Heme => Biliverdin-IX-delta + Fe2+. Heme + 3 Reduced acceptor + 3 Oxygen <=> Biliverdin-IX-delta + CO + Fe2+ + 3 Acceptor + 3 H2O (R11816, EC 1.14.99.58). Catalysed by heme oxygenase (biliverdin-IX-beta and delta-forming): IR04_03975.
Heme => Biliverdin-IX-beta + Fe2+. Heme + 3 Reduced acceptor + 3 Oxygen <=> Biliverdin-IX-beta + CO + Fe2+ + 3 Acceptor + 3 H2O (R11817, EC 1.14.99.58). Catalysed by heme oxygenase (biliverdin-IX-beta and delta-forming): IR04_03975.
Cob(I)alamin => Cobamide coenzyme. ATP + Cob(I)alamin <=> Triphosphate + Cobamide coenzyme (R01492, EC 2.5.1.17). Catalysed by cob(I)alamin adenosyltransferase: IR04_10530.
Cobinamide => Adenosyl cobinamide. ATP + Cobinamide <=> Triphosphate + Adenosyl cobinamide (R07268, EC 2.5.1.17). Catalysed by cob(I)alamin adenosyltransferase: IR04_10530.

[Modules complete in this genome]
Heme biosynthesis, plants and bacteria, glutamate => heme (M00121)
Cobalamin biosynthesis, cobyrinate a,c-diamide => cobalamin (M00122)
